A KEGG organism pathway
Organism: Halorubrum sp. BOL3-1 (Prokaryotes > Archaea > Methanobacteriota > Halorubrum)
Projected from a reference pathway through KEGG orthologs, so not all of it need apply to this organism.

[Reactions]
* D-Glucose 1-phosphate => UDP-glucose. UTP + D-Glucose 1-phosphate <=> Diphosphate + UDP-glucose (R00289, EC 2.7.7.9). Catalysed by UTP--glucose-1-phosphate uridylyltransferase: galU (EKH57_05635).
* Starch => D-Glucose 1-phosphate. Starch + Orthophosphate <=> Amylose + D-Glucose 1-phosphate (R02111, EC 2.4.1.1). Catalysed by 4-alpha-glucanotransferase: malQ (EKH57_02560).
* D-Glucose 1-phosphate <=> D-Glucose 6-phosphate (R08639, EC 5.4.2.2). Catalysed by phosphomannomutase / phosphoglucomutase: glmM (EKH57_13720).
* D-Glucose => D-Glucose 6-phosphate. ATP + D-Glucose <=> ADP + D-Glucose 6-phosphate (R00299, EC 2.7.1.2). Catalysed by glucokinase: EKH57_11550.
* D-Glucose 6-phosphate <=> D-Fructose 6-phosphate (R00771, EC 5.3.1.9). Catalysed by glucose-6-phosphate isomerase: EKH57_14415.
* D-Glucose 1-phosphate + ADP-glucose => alpha-Maltose 1-phosphate. ADP-glucose + D-Glucose 1-phosphate <=> ADP + alpha-Maltose 1-phosphate (R11530, EC 2.4.1.342). Catalysed by alpha-maltose-1-phosphate synthase: EKH57_08240.
* Starch => D-Glucose. Starch + H2O <=> D-Glucose + Starch (R01790, EC 3.2.1.3). Catalysed by glucoamylase: EKH57_01475, EKH57_08710; glucan 1,4-alpha-glucosidase: EKH57_11530.
* Starch <=> Dextrin + Maltose (R02112, EC 3.2.1.133). Catalysed by cyclomaltodextrinase / maltogenic alpha-amylase / neopullulanase: EKH57_02550, EKH57_08180.
* Maltose => D-Glucose + Amylose. Amylose + n D-Glucose <=> n Maltose (R05196, EC 2.4.1.25). Catalysed by 4-alpha-glucanotransferase: malQ.
* Dextrin => D-Glucose. Dextrin + H2O <=> D-Glucose + Dextrin (R01791, EC 3.2.1.10, 3.2.1.3). Catalysed by glucoamylase: EKH57_01475, EKH57_08710; oligo-1,6-glucosidase: EKH57_05850; glucan 1,4-alpha-glucosidase: EKH57_11530.
* Cyclomaltodextrin => Maltodextrin. Cyclomaltodextrin + H2O <=> Maltodextrin (R03122, EC 3.2.1.54). Catalysed by cyclomaltodextrinase / maltogenic alpha-amylase / neopullulanase: EKH57_02550, EKH57_08180.
* Maltodextrin => Maltose. Maltodextrin + H2O <=> Maltose (R11262, EC 3.2.1.133). Catalysed by cyclomaltodextrinase / maltogenic alpha-amylase / neopullulanase: EKH57_02550, EKH57_08180.
* Sucrose => D-Glucose + D-Fructose. Sucrose + H2O <=> D-Fructose + D-Glucose (R00801, EC 3.2.1.10, 3.2.1.26). Catalysed by oligo-1,6-glucosidase: EKH57_05850; beta-fructofuranosidase: EKH57_05855.
* D-Fructose => D-Fructose 6-phosphate. ATP + D-Fructose <=> ADP + D-Fructose 6-phosphate (R00760, EC 2.7.1.4). Catalysed by fructokinase: EKH57_05845.
* Sucrose 6-phosphate => D-Fructose + D-Glucose 6-phosphate. Sucrose 6-phosphate + H2O <=> D-Fructose + D-Glucose 6-phosphate (R03921, EC 3.2.1.26). Catalysed by beta-fructofuranosidase: EKH57_05855.
* Isomaltose => D-Glucose. Isomaltose + H2O <=> alpha-D-Glucose + D-Glucose (R01718, EC 3.2.1.10). Catalysed by oligo-1,6-glucosidase: EKH57_05850.
* Sucrose => Levan + D-Glucose. D-Glucose + Levan <=> Sucrose + Levan (R05140, EC 2.4.1.10). Catalysed by levansucrase: EKH57_05865.

Name of this pathway: Starch and sucrose metabolism - Halorubrum sp. BOL3-1
KEGG pathway halb00500
Class: Metabolism > Carbohydrate metabolism
